Reactions with no subsystem in Celeribacter indicus (part 2 of 2)
Subsystem of KBase model GCF_000819565.1, a genome-scale metabolic model of Celeribacter indicus. It holds 210 reactions and 225 genes.

100. 10-methyl-3-hydroxy-dodecanoyl-ACP hydro-lyase (rxn05373_c0), EC 4.2.1.0
   10-methyl-3-hydroxy-dodecanoyl-ACP → H2O + 10-methyl-trans-dodec-2-enoyl-ACP  (cytosol)

101. 10-methyl-trans-dodec-2-enoyl-ACP:NAD+ oxidoreductase (A-specific) (rxn05436_c0), EC 1.3.1.0
   NADH + H+ + 10-methyl-trans-dodec-2-enoyl-ACP → NAD + 10-methyl-dodecanoyl-ACP  (cytosol)
   Genes: P73_RS06620 and P73_RS15075

102. 10-methyl-dodecanoyl-ACP:malonyl-[acyl-carrier-protein] C-acyltransferase (decarboxylating) (rxn05375_c0), EC 2.3.1.0
   Malonyl-acyl-carrierprotein- + 10-methyl-dodecanoyl-ACP → CO2 + ACP + 12-methyl-3-oxo-tetra-decanoyl-ACP  (cytosol)
   Genes: P73_RS13515 and P73_RS08510 and P73_RS04690

103. 12-methyl-3-oxo-tetra-decanoyl-ACP:NADP+ oxidoreductase (rxn05376_c0), EC 1.1.1.0
   NADPH + H+ + 12-methyl-3-oxo-tetra-decanoyl-ACP ⇌ NADP + 12-methyl-3-hydroxy-tetra-decanoyl-ACP  (cytosol)
   Genes: P73_RS22660 and P73_RS20430 and P73_RS22435 and P73_RS22575 and P73_RS20705 and P73_RS01135 and P73_RS10370 and P73_RS08500 and P73_RS15775 and P73_RS22330 and P73_RS05625 and P73_RS05650 and P73_RS14460 and P73_RS10895 and P73_RS15770 and P73_RS22020 and P73_RS10250

104. 12-methyl-3-hydroxy-tetra-decanoyl-ACP hydro-lyase (rxn05377_c0), EC 4.2.1.0
   12-methyl-3-hydroxy-tetra-decanoyl-ACP → H2O + 12-methyl-trans-tetra-dec-2-enoyl-ACP  (cytosol)

105. 12-methyl-trans-tetra-dec-2-enoyl-ACP:NAD+ oxidoreductase (A-specific) (rxn05437_c0), EC 1.3.1.0
   NADH + H+ + 12-methyl-trans-tetra-dec-2-enoyl-ACP → NAD + 12-methyl-tetra-decanoyl-ACP  (cytosol)
   Genes: P73_RS06620 and P73_RS15075

106. 12-methyl-tetra-decanoyl-ACP:malonyl-[acyl-carrier-protein] C-acyltransferase (decarboxylating) (rxn05379_c0), EC 2.3.1.0
   Malonyl-acyl-carrierprotein- + 12-methyl-tetra-decanoyl-ACP → CO2 + ACP + 14-methyl-3-oxo-hexa-decanoyl-ACP  (cytosol)
   Genes: P73_RS13515 and P73_RS08510 and P73_RS04690

107. 14-methyl-3-oxo-hexa-decanoyl-ACP:NADP+ oxidoreductase (rxn05380_c0), EC 1.1.1.0
   NADPH + H+ + 14-methyl-3-oxo-hexa-decanoyl-ACP ⇌ NADP + 14-methyl-3-hydroxy-hexa-decanoyl-ACP  (cytosol)
   Genes: P73_RS22660 and P73_RS20430 and P73_RS22435 and P73_RS22575 and P73_RS10370 and P73_RS20705 and P73_RS01135 and P73_RS08500 and P73_RS15775 and P73_RS22330 and P73_RS05625 and P73_RS05650 and P73_RS14460 and P73_RS10895 and P73_RS15770 and P73_RS22020 and P73_RS10250

108. 14-methyl-3-hydroxy-hexa-decanoyl-ACP hydro-lyase (rxn05381_c0), EC 4.2.1.0
   14-methyl-3-hydroxy-hexa-decanoyl-ACP → H2O + 14-methyl-trans-hexa-dec-2-enoyl-ACP  (cytosol)

109. 14-methyl-trans-hexa-dec-2-enoyl-ACP:NAD+ oxidoreductase (A-specific) (rxn05438_c0), EC 1.3.1.0
   NADH + H+ + 14-methyl-trans-hexa-dec-2-enoyl-ACP → NAD + 14-methyl-hexa-decanoyl-ACP  (cytosol)
   Genes: P73_RS06620 and P73_RS15075

110. anteisoheptadecanoyl-lipoteichoic acid synthesis (n=24), linked, N-acetylglucosamine substituted (rxn10311_c0), EC 2.7.8.-
   24 UDP-N-acetylglucosamine + Anteisoheptadecanoyllipoteichoic acid (n=24), linked, unsubstituted ⇌ 24 UDP + Anteisoheptadecanoyllipoteichoic acid (n=24), linked, N-acetyl-D-glucosamine  (cytosol)
   Genes: P73_RS20455 and P73_RS12300

111. citrate hydroxymutase (rxn00973_c0), EC 4.2.1.3
   Citrate ⇌ Isocitrate  (cytosol)
   Genes: P73_RS08275

112. DNA replication (rxn13783_c0)
   → DNA replication  (cytosol)
   Genes: P73_RS13135 and P73_RS02970 and P73_RS00025 and P73_RS00005 and P73_RS06210 and P73_RS03210 and P73_RS16225 and P73_RS16905 and P73_RS00010 and P73_RS07220 and P73_RS15895 and P73_RS13550 and P73_RS05980 and P73_RS13545 and P73_RS21240 and P73_RS16705 and P73_RS13250 and P73_RS07320 and P73_RS16940 and P73_RS19180 and P73_RS13085

113. aminopeptidase (rxn12637_c0), EC 3.4.13.18
   H2O + gly-asp-L ⇌ Glycine + L-Aspartate  (cytosol)
   Genes: P73_RS02815 or P73_RS13405 or P73_RS17470 or P73_RS02695

114. Gly-Phe aminopeptidase (rxn12846_c0), EC 3.4.11.2
   H2O + Gly-Phe ⇌ Glycine + L-Phenylalanine  (cytosol)
   Genes: P73_RS02815 or P73_RS13405 or P73_RS17470 or P73_RS02695

115. aminopeptidase (rxn12641_c0), EC 3.4.13.18
   H2O + L-alanylglycine ⇌ Glycine + L-Alanine  (cytosol)
   Genes: P73_RS02815 or P73_RS13405 or P73_RS17470 or P73_RS02695

116. Gly-Try aminopeptidase (rxn12847_c0), EC 3.4.11.2
   H2O + Gly-Tyr ⇌ Glycine + L-Tyrosine  (cytosol)
   Genes: P73_RS02815 or P73_RS13405 or P73_RS17470 or P73_RS02695

117. aminopeptidase (rxn12646_c0), EC 3.4.13.18
   H2O + Gly-Gln ⇌ Glycine + L-Glutamine  (cytosol)
   Genes: P73_RS02815 or P73_RS13405 or P73_RS17470 or P73_RS02695

118. Gly-Cys aminopeptidase (rxn12844_c0), EC 3.4.11.2
   H2O + Gly-Cys ⇌ Glycine + L-Cysteine  (cytosol)
   Genes: P73_RS02815 or P73_RS13405 or P73_RS17470 or P73_RS02695

119. methionyl aminopeptidase (rxn12634_c0)
   H2O + gly-glu-L ⇌ L-Glutamate + Glycine  (cytosol)
   Genes: P73_RS02815 or P73_RS13405 or P73_RS17470 or P73_RS02695

120. 10-Formyltetrahydrofolate:L-glutamate ligase (ADP-forming) (rxn01210_c0), EC 6.3.2.12, 6.3.2.17
   ATP + L-Glutamate + 10-Formyltetrahydrofolate → ADP + Phosphate + H+ + 10-Formyl-THF-L-glutamate  (cytosol)
   Genes: P73_RS02755

121. methionyl aminopeptidase (rxn12640_c0)
   H2O + ala-L-glu-L ⇌ L-Glutamate + L-Alanine  (cytosol)
   Genes: P73_RS02815 or P73_RS13405 or P73_RS17470 or P73_RS02695

122. 4-Hydroxy-L-glutamate:2-oxoglutarate aminotransferase (rxn02339_c0), EC 2.6.1.23
   2-Oxoglutarate + 4-Hydroxy-L-glutamate ⇌ L-Glutamate + 4-Hydroxy-2-oxoglutarate  (cytosol)
   Genes: P73_RS15090 and P73_RS17875 and P73_RS02905

123. gamma-glutamyltranspeptidase family protein (rxn02792_c0), EC 2.3.2.2
   L-Glutamate + H+ + L-3-Cyanoalanine → H2O + CO2 + gamma-Glutamyl-3-aminopropiononitrile  (cytosol)
   Genes: P73_RS20360 and P73_RS10925

124. methionyl aminopeptidase (rxn12644_c0)
   H2O + ala-L-Thr-L ⇌ L-Alanine + L-Threonine  (cytosol)
   Genes: P73_RS02815 or P73_RS13405 or P73_RS17470 or P73_RS02695

125. aminopeptidase (rxn12639_c0), EC 3.4.13.18
   H2O + Ala-Gln ⇌ L-Alanine + L-Glutamine  (cytosol)
   Genes: P73_RS02815 or P73_RS13405 or P73_RS17470 or P73_RS02695

126. aminopeptidase (rxn12633_c0), EC 3.4.13.18
   H2O + ala-L-asp-L ⇌ L-Alanine + L-Aspartate  (cytosol)
   Genes: P73_RS02815 or P73_RS13405 or P73_RS17470 or P73_RS02695

127. aminopeptidase (rxn12642_c0), EC 3.4.13.18
   H2O + Ala-His ⇌ L-Alanine + L-Histidine  (cytosol)
   Genes: P73_RS02815 or P73_RS13405 or P73_RS17470 or P73_RS02695

128. methionyl aminopeptidase (rxn12636_c0)
   H2O + H+ + met-L-ala-L ⇌ L-Alanine + L-Methionine  (cytosol)
   Genes: P73_RS02815 or P73_RS13405 or P73_RS17470 or P73_RS02695

129. aminopeptidase (rxn12635_c0), EC 3.4.13.18
   H2O + Gly-Met ⇌ Glycine + L-Methionine  (cytosol)
   Genes: P73_RS02815 or P73_RS13405 or P73_RS17470 or P73_RS02695

130. Gly-Leu aminopeptidase (rxn12845_c0), EC 3.4.11.2
   H2O + Gly-Leu ⇌ Glycine + L-Leucine  (cytosol)
   Genes: P73_RS02815 or P73_RS13405 or P73_RS17470 or P73_RS02695

131. methionyl aminopeptidase (rxn12645_c0)
   H2O + gly-asn-L ⇌ Glycine + L-Asparagine  (cytosol)
   Genes: P73_RS02815 or P73_RS13405 or P73_RS17470 or P73_RS02695

132. NAD kinase (dTTP) (rxn10060_c0), EC 2.7.1.23
   NAD + TTP ⇌ NADP + H+ + dTDP  (cytosol)
   Genes: P73_RS04450

133. palmitoyl-lipoteichoic acid synthesis (n=24), linked, N-acetylglucosamine substituted (rxn10307_c0), EC 2.7.8.-
   24 UDP-N-acetylglucosamine + Palmitoyllipoteichoic acid (n=24), linked, unsubstituted ⇌ 24 UDP + Palmitoyllipoteichoic acid (n=24), linked, N-acetyl-D-glucosamine  (cytosol)
   Genes: P73_RS20455 and P73_RS12300

134. methionyl aminopeptidase (rxn12638_c0)
   H2O + gly-pro-L → Glycine + L-Proline  (cytosol)
   Genes: P73_RS02815 or P73_RS13405 or P73_RS17470 or P73_RS02695

135. (S)-2-methylbutanoyl-CoA:oxygen 2,3-oxidoreductase (rxn02268_c0), EC 1.3.99.2
   O2 + 2 2-Methylbutyryl-CoA → 2 H2O + 2 Tiglyl-CoA  (cytosol)
   Genes: P73_RS22570 and P73_RS07070 and P73_RS20820 and P73_RS07075 and P73_RS24630 and P73_RS19770 and P73_RS22605 and P73_RS22430

136. FACOAL150(anteiso) (rxn05248_c0), EC 6.2.1.3
   ATP + CoA + fa4 → PPi + AMP + fa4coa  (cytosol)
   Genes: P73_RS01715 and P73_RS22445 and P73_RS22585 and P73_RS04685

137. anteisopentadecanoyl-lipoteichoic acid synthesis (n=24), linked, N-acetylglucosamine substituted (rxn10314_c0), EC 2.7.8.-
   24 UDP-N-acetylglucosamine + Anteisopentadecanoyllipoteichoic acid (n=24), linked, unsubstituted ⇌ 24 UDP + Anteisopentadecanoyllipoteichoic acid (n=24), linked, N-acetyl-D-glucosamine  (cytosol)
   Genes: P73_RS12300 and P73_RS20455

138. NCAIR synthetase and NCAIR mutase (rxn05229_c0)
   ATP + H2CO3 + AIR → ADP + Phosphate + H+ + 5'-Phosphoribosyl-4-carboxy-5-aminoimidazole  (cytosol)
   Genes: P73_RS18305 and P73_RS18300

139. FMN-dependent monooxygenase (hexanesulfonate) (rxn10067_c0)
   O2 + FMNH2 + hexanesulfonate → H2O + FMN + H+ + Sulfite + hexanal  (cytosol)
   Genes: P73_RS10505 and P73_RS07280 and P73_RS20375 and P73_RS07275

140. 14-methyl-trans-pentadec-2-enoyl-ACP:NAD+ oxidoreductase (A-specific) (rxn05450_c0), EC 1.3.1.0
   NADH + H+ + 14-methyl-trans-pentadec-2-enoyl-ACP → NAD + 14-methyl-pentadecanoyl-ACP  (cytosol)
   Genes: P73_RS06620 and P73_RS15075

141. 4-amino-5-hydroxymethyl-2-methylpyrimidine synthetase (rxn09997_c0)
   H2O + AIR ⇌ 0.5 O2 + Phosphate + H+ + Glycolaldehyde + Toxopyrimidine  (cytosol)
   Genes: P73_RS03675

142. Acetyl-CoA:carbon-dioxide ligase (ADP-forming) (rxn06673_c0), EC 6.4.1.2
   Acetyl-CoA + Carboxybiotin-carboxyl-carrier protein → Malonyl-CoA + Holo-[carboxylase]  (cytosol)
   Genes: P73_RS21390 and P73_RS02760

143. 10-methyl-trans-undec-2-enoyl-ACP:NAD+ oxidoreductase (A-specific) (rxn05448_c0), EC 1.3.1.0
   NADH + H+ + 10-methyl-trans-undec-2-enoyl-ACP → NAD + 10-methyl-undecanoyl-ACP  (cytosol)
   Genes: P73_RS06620 and P73_RS15075

144. 10-methyl-undecanoyl-ACP:malonyl-[acyl-carrier-protein] C-acyltransferase (decarboxylating) (rxn05425_c0), EC 2.3.1.0
   Malonyl-acyl-carrierprotein- + 10-methyl-undecanoyl-ACP → CO2 + ACP + 12-methyl-3-oxo-tridecanoyl-ACP  (cytosol)
   Genes: P73_RS13515 and P73_RS08510 and P73_RS04690

145. 12-methyl-3-oxo-tridecanoyl-ACP:NADP+ oxidoreductase (rxn05426_c0), EC 1.1.1.0
   NADPH + H+ + 12-methyl-3-oxo-tridecanoyl-ACP ⇌ NADP + 12-methyl-3-hydroxy-tridecanoyl-ACP  (cytosol)
   Genes: P73_RS01135 and P73_RS20705 and P73_RS22660 and P73_RS22575 and P73_RS10370 and P73_RS20430 and P73_RS22435 and P73_RS08500 and P73_RS15775 and P73_RS05625 and P73_RS22330 and P73_RS10895 and P73_RS14460 and P73_RS05650 and P73_RS15770 and P73_RS22020 and P73_RS10250

146. 6-methyl-trans-hept-2-enoyl-ACP:NAD+ oxidoreductase (A-specific) (rxn05446_c0), EC 1.3.1.0
   NADH + H+ + 6-methyl-trans-hept-2-enoyl-ACP → NAD + 6-methyl-heptanoyl-ACP  (cytosol)
   Genes: P73_RS06620 and P73_RS15075

147. 6-methyl-heptanoyl-ACP:malonyl-[acyl-carrier-protein] C-acyltransferase (decarboxylating) (rxn05417_c0), EC 2.3.1.0
   Malonyl-acyl-carrierprotein- + 6-methyl-heptanoyl-ACP → CO2 + ACP + 8-methyl-3-oxo-nonanoyl-ACP  (cytosol)
   Genes: P73_RS13515 and P73_RS08510 and P73_RS04690

148. 8-methyl-3-oxo-nonanoyl-ACP:NADP+ oxidoreductase (rxn05418_c0), EC 1.1.1.0
   NADPH + H+ + 8-methyl-3-oxo-nonanoyl-ACP ⇌ NADP + 8-methyl-3-hydroxy-nonanoyl-ACP  (cytosol)
   Genes: P73_RS01135 and P73_RS20705 and P73_RS22660 and P73_RS22575 and P73_RS10370 and P73_RS22435 and P73_RS20430 and P73_RS08500 and P73_RS15775 and P73_RS05625 and P73_RS22330 and P73_RS10895 and P73_RS14460 and P73_RS05650 and P73_RS15770 and P73_RS22020 and P73_RS10250

149. guanylate kinase (GMP:dATP) (rxn09562_c0)
   H+ + dATP + GMP ⇌ GDP + dADP  (cytosol)
   Genes: P73_RS04145 and P73_RS12955

150. Isomaltose 6-alpha-D-glucanohydrolase (rxn01259_c0), EC 3.2.1.10
   H2O + Brachiose → 2 D-Glucose  (cytosol)
   Genes: P73_RS21975

151. D-glucose aldose-ketose-isomerase (rxn00223_c0), EC 5.3.1.5
   D-Glucose ⇌ D-Fructose  (cytosol)
   Genes: P73_RS14545

152. ATP:D-fructose 6-phosphotransferase (rxn00547_c0), EC 2.7.1.1, 2.7.1.4
   ATP + D-Fructose ⇌ ADP + H+ + D-fructose-6-phosphate  (cytosol)
   Genes: P73_RS12145 and P73_RS03895 and P73_RS07600

153. D-mannose-6-phosphate aldose-ketose-isomerase (rxn00559_c0), EC 5.3.1.8
   D-mannose-6-phosphate ⇌ D-fructose-6-phosphate  (cytosol)
   Genes: P73_RS20520

154. D-glucose-6-phosphate aldose-ketose-isomerase (rxn00558_c0), EC 5.3.1.9
   D-glucose-6-phosphate ⇌ D-fructose-6-phosphate  (cytosol)
   Genes: P73_RS12745

155. beta-glucosidase (methyl-alpha-D-glucoside) (rxn09978_c0), EC 3.2.1.21
   H2O + alpha-Methyl-D-glucoside ⇌ D-Glucose + Methanol  (cytosol)
   Genes: P73_RS11040

156. beta-glucosidase (rxn09979_c0), EC 3.2.1.21
   H2O + beta-Methylglucoside ⇌ D-Glucose + Methanol  (cytosol)
   Genes: P73_RS11040

157. RNA transcription (rxn13784_c0)
   → RNA transcription  (cytosol)
   Genes: P73_RS03100 and P73_RS01225 and P73_RS03550 and P73_RS03775 and P73_RS03275 and P73_RS16700 and P73_RS03450 and P73_RS01300 and P73_RS03270

158. Ferrocytochrome-c:oxygen oxidoreductase (rxn00058_c0), EC 1.7.2.1, 1.9.3.1
   O2 + 4 H+ + 4 Cytochrome c2+ ⇌ 2 H2O + 4 Cytochrome c3+  (cytosol)
   Genes: (P73_RS21885 and P73_RS06225) or P73_RS21085 or (P73_RS21880 and P73_RS15945) or P73_RS21090 or P73_RS21095 or P73_RS21100 or (P73_RS21880 and P73_RS06240)

159. aldehyde dehydrogenase (aminoacetaldehyde, NAD) (rxn05735_c0)
   H2O + NAD + Aminoacetaldehyde → NADH + Glycine + 2 H+  (cytosol)
   Genes: P73_RS22690 and P73_RS06875 and P73_RS04025 and P73_RS23935 and P73_RS02595 and P73_RS22645 and P73_RS11930 and P73_RS22515 and P73_RS12900 and P73_RS01695 and P73_RS21285

160. aminopeptidase (rxn12643_c0), EC 3.4.13.18
   H2O + Ala-Leu → L-Alanine + L-Leucine  (cytosol)
   Genes: P73_RS02815 or P73_RS13405 or P73_RS17470 or P73_RS02695

161. FACOAL170(anteiso) (rxn05251_c0), EC 6.2.1.3
   ATP + CoA + fa12 → PPi + AMP + fa12coa  (cytosol)
   Genes: P73_RS01715 and P73_RS22445 and P73_RS22585 and P73_RS04685

162. 2-octaprenyl-6-methoxyphenol hydroxylase (rxn12224_c0)
   O2 + 2-Octaprenyl-6-methoxyphenol → H2O + 2-Octaprenyl-6-methoxy-1,4-benzoquinone  (cytosol)
   Genes: P73_RS02105 and P73_RS15995

163. Protein biosynthesis (rxn13782_c0)
   → Protein biosynthesis  (cytosol)
   Genes: P73_RS08485 and P73_RS18190 and P73_RS03300 and P73_RS03765 and P73_RS08040 and P73_RS03320 and P73_RS11155 and P73_RS21275 and P73_RS03410 and P73_RS03770 and P73_RS02300 and P73_RS03325 and P73_RS03260 and P73_RS05955 and P73_RS12570 and P73_RS03340 and P73_RS03555 and P73_RS11630 and P73_RS21330 and P73_RS03375 and P73_RS03390 and P73_RS03330 and P73_RS06070 and P73_RS13565 and P73_RS07665 and P73_RS03025 and P73_RS04385 and P73_RS03310 and P73_RS03280 and P73_RS03315 and P73_RS21325 and P73_RS03285 and P73_RS03440 and P73_RS03335 and P73_RS08490 and P73_RS21320 and P73_RS22120 and P73_RS07670 and P73_RS02050 and P73_RS16015 and P73_RS03305 and P73_RS03400 and P73_RS03265 and P73_RS19170 and P73_RS03445 and P73_RS15830 and P73_RS02195 and P73_RS17535 and P73_RS08480 and P73_RS03365 and P73_RS17545 and P73_RS03405 and P73_RS03370 and P73_RS03395 and P73_RS03380 and P73_RS03255 and P73_RS08215 and P73_RS03455 and P73_RS19345 and P73_RS18475 and P73_RS07690 and P73_RS11100 and P73_RS03425 and P73_RS03790 and P73_RS11160 and P73_RS08675 and P73_RS13505 and P73_RS17820 and P73_RS03385 and P73_RS17910 and P73_RS12870 and P73_RS03415 and P73_RS21335 and P73_RS06440 and P73_RS11635

164. Adenosine 3',5'-bisphosphate 3'-phosphohydrolase (rxn00137_c0), EC 3.1.3.7
   H2O + Adenosine 3-5-bisphosphate → Phosphate + AMP  (cytosol)
   Genes: P73_RS01370

165. FMNH2-dependent monooxygenase (butanesulfonate) (rxn08470_c0), EC 1.14.14.5
   O2 + FMNH2 + butanesulfonate → H2O + FMN + H+ + Sulfite + Butanal  (cytosol)
   Genes: P73_RS10505 and P73_RS07280 and P73_RS20375 and P73_RS07275

166. Maltodextrin glucosidase (dextrin) (rxn09989_c0)
   5 H2O + Dextrin → 6 D-Glucose  (cytosol)
   Genes: P73_RS21975

167. 2-Acetolactate methylmutase (rxn02187_c0), EC 5.4.99.3
   ALCTT ⇌ 2-Oxo-3-hydroxyisovalerate  (cytosol)
   Genes: P73_RS17495

168. 3-Oxooctodecanoyl-ACP:malonyl-[acyl-carrier-protein] C-acyltransferase (decarboxylating) (rxn05460_c0), EC 2.3.1.0
   hexadecanoyl-acp + Malonyl-acyl-carrierprotein- → CO2 + ACP + 3-Oxooctodecanoyl-ACP  (cytosol)
   Genes: P73_RS13515 and P73_RS08510 and P73_RS04690

169. 3-Hydroxyoctodecanoyl-ACP:NADP+ oxidoreductase (rxn05461_c0), EC 1.1.1.0
   NADPH + H+ + 3-Oxooctodecanoyl-ACP ⇌ NADP + 3-Hydroxyoctodecanoyl-ACP  (cytosol)
   Genes: P73_RS01135 and P73_RS20430 and P73_RS22435 and P73_RS22575 and P73_RS10370 and P73_RS22660 and P73_RS20705 and P73_RS08500 and P73_RS15775 and P73_RS22330 and P73_RS05625 and P73_RS05650 and P73_RS14460 and P73_RS10895 and P73_RS15770 and P73_RS22020 and P73_RS10250

170. isopentadecanoyl-lipoteichoic acid synthesis (n=24), linked, N-acetylglucosamine substituted (rxn10313_c0), EC 2.7.8.-
   24 UDP-N-acetylglucosamine + Isopentadecanoyllipoteichoic acid (n=24), linked, unsubstituted ⇌ 24 UDP + Isopentadecanoyllipoteichoic acid (n=24), linked, N-acetyl-D-glucosamine  (cytosol)
   Genes: P73_RS20455 and P73_RS12300

171. rxn04132 (rxn04132_c0)
   H2O + 5-Hydroxyisourate → CO2 + H+ + (R)-Allantoin  (cytosol)

172. isoheptadecanoyl-lipoteichoic acid synthesis (n=24), linked, N-acetylglucosamine substituted (rxn10310_c0), EC 2.7.8.-
   24 UDP-N-acetylglucosamine + Isoheptadecanoyllipoteichoic acid (n=24), linked, unsubstituted ⇌ 24 UDP + Isoheptadecanoyllipoteichoic acid (n=24), linked, N-acetyl-D-glucosamine  (cytosol)
   Genes: P73_RS12300 and P73_RS20455

173. FACOAL140(ISO) (rxn05247_c0), EC 6.2.1.3
   ATP + CoA + fa1 → PPi + AMP + fa1coa  (cytosol)
   Genes: P73_RS01715 and P73_RS22445 and P73_RS22585 and P73_RS04685

174. 4-methyl-trans-pent-2-enoyl-ACP:NAD+ oxidoreductase (A-specific) (rxn05445_c0), EC 1.3.1.0
   NADH + H+ + 4-methyl-trans-pent-2-enoyl-ACP → NAD + 4-methyl-pentanoyl-ACP  (cytosol)
   Genes: P73_RS06620 and P73_RS15075

175. 4-methyl-pentanoyl-ACP:malonyl-[acyl-carrier-protein] C-acyltransferase (decarboxylating) (rxn05413_c0), EC 2.3.1.0
   Malonyl-acyl-carrierprotein- + 4-methyl-pentanoyl-ACP → CO2 + ACP + 6-methyl-3-oxo-heptanoyl-ACP  (cytosol)
   Genes: P73_RS13515 and P73_RS08510 and P73_RS04690

176. 6-methyl-3-oxo-heptanoyl-ACP:NADP+ oxidoreductase (rxn05414_c0), EC 1.1.1.0
   NADPH + H+ + 6-methyl-3-oxo-heptanoyl-ACP ⇌ NADP + 6-methyl-3-hydroxy-heptanoyl-ACP  (cytosol)
   Genes: P73_RS22660 and P73_RS20430 and P73_RS22575 and P73_RS22435 and P73_RS20705 and P73_RS01135 and P73_RS10370 and P73_RS08500 and P73_RS15775 and P73_RS22330 and P73_RS05625 and P73_RS05650 and P73_RS14460 and P73_RS10895 and P73_RS15770 and P73_RS22020 and P73_RS10250

177. 12-methyl-trans-tridec-2-enoyl-ACP:NAD+ oxidoreductase (A-specific) (rxn05449_c0), EC 1.3.1.0
   NADH + H+ + 12-methyl-trans-tridec-2-enoyl-ACP → NAD + 12-methyl-tridecanoyl-ACP  (cytosol)
   Genes: P73_RS06620 and P73_RS15075

178. 12-methyl-tridecanoyl-ACP:malonyl-[acyl-carrier-protein] C-acyltransferase (decarboxylating) (rxn05429_c0), EC 2.3.1.0
   Malonyl-acyl-carrierprotein- + 12-methyl-tridecanoyl-ACP → CO2 + ACP + 14-methyl-3-oxo-pentadecanoyl-ACP  (cytosol)
   Genes: P73_RS13515 and P73_RS08510 and P73_RS04690

179. 14-methyl-3-oxo-pentadecanoyl-ACP:NADP+ oxidoreductase (rxn05430_c0), EC 1.1.1.0
   NADPH + H+ + 14-methyl-3-oxo-pentadecanoyl-ACP ⇌ NADP + 14-methyl-3-hydroxy-pentadecanoyl-ACP  (cytosol)
   Genes: P73_RS01135 and P73_RS22660 and P73_RS20705 and P73_RS22575 and P73_RS10370 and P73_RS22435 and P73_RS20430 and P73_RS08500 and P73_RS15775 and P73_RS05625 and P73_RS22330 and P73_RS10895 and P73_RS14460 and P73_RS05650 and P73_RS15770 and P73_RS22020 and P73_RS10250

180. Glycerone phosphate phosphohydrolase (alkaline optimum) (rxn00743_c0), EC 3.1.3.1, 3.1.3.2
   H2O + Glycerone-phosphate → Phosphate + Glycerone  (cytosol)
   Genes: P73_RS03990 and P73_RS21365 and P73_RS00050 and P73_RS15915

181. glycerol-3-phosphate: acyl-coa acyltransferase (16:0) (rxn10202_c0), EC 2.3.1.15
   H+ + Glycerol-3-phosphate + Palmitoyl-CoA → CoA + 1-hexadecanoyl-sn-glycerol 3-phosphate  (cytosol)
   Genes: P73_RS21585 and P73_RS13510

182. palmitoyl-1-acylglycerol-3-phosphate O-acyltransferase (rxn10211_c0), EC 2.3.1.51
   Palmitoyl-CoA + 1-hexadecanoyl-sn-glycerol 3-phosphate → CoA + 1,2-dihexadecanoyl-sn-glycerol 3-phosphate  (cytosol)
   Genes: P73_RS11680

183. 4a-hydroxytetrahydrobiopterin hydro-lyase (rxn03236_c0), EC 4.2.1.96
   4a-Hydroxytetrahydrobiopterin ⇌ H2O + Dihydrobiopterin  (cytosol)
   Genes: P73_RS02845

184. FACOAL170(ISO) (rxn05252_c0), EC 6.2.1.3
   ATP + CoA + fa11 → PPi + AMP + fa11coa  (cytosol)
   Genes: P73_RS01715 and P73_RS22445 and P73_RS22585 and P73_RS04685

185. stearoyl-lipoteichoic acid synthesis (n=24), linked, N-acetylglucosamine substituted (rxn10309_c0), EC 2.7.8.-
   24 UDP-N-acetylglucosamine + Stearoyllipoteichoic acid (n=24), linked, unsubstituted ⇌ 24 UDP + Stearoyllipoteichoic acid (n=24), linked, N-acetyl-D-glucosamine  (cytosol)
   Genes: P73_RS20455 and P73_RS12300

186. FACOAL150(ISO) (rxn05249_c0), EC 6.2.1.3
   ATP + CoA + fa3 → PPi + AMP + fa3coa  (cytosol)
   Genes: P73_RS01715 and P73_RS22445 and P73_RS22585 and P73_RS04685

187. Dihydrolipoamide:NAD+ oxidoreductase (rxn01241_c0), EC 1.8.1.4
   NAD + Dihydrolipoamide ⇌ NADH + H+ + Lipoamide  (cytosol)
   Genes: P73_RS08180 or P73_RS19560

188. isohexadecanoyl-lipoteichoic acid synthesis (n=24), linked, N-acetylglucosamine substituted (rxn10315_c0), EC 2.7.8.-
   24 UDP-N-acetylglucosamine + Isohexadecanoyllipoteichoic acid (n=24), linked, unsubstituted ⇌ 24 UDP + Isohexadecanoyllipoteichoic acid (n=24), linked, N-acetyl-D-glucosamine  (cytosol)
   Genes: P73_RS12300 and P73_RS20455

189. 8-methyl-trans-non-2-enoyl-ACP:NAD+ oxidoreductase (A-specific) (rxn05447_c0), EC 1.3.1.0
   NADH + H+ + 8-methyl-trans-non-2-enoyl-ACP → NAD + 8-methyl-nonanoyl-ACP  (cytosol)
   Genes: P73_RS06620 and P73_RS15075

190. 8-methyl-nonanoyl-ACP:malonyl-[acyl-carrier-protein] C-acyltransferase (decarboxylating) (rxn05421_c0), EC 2.3.1.0
   Malonyl-acyl-carrierprotein- + 8-methyl-nonanoyl-ACP → CO2 + ACP + 10-methyl-3-oxo-undecanoyl-ACP  (cytosol)
   Genes: P73_RS13515 and P73_RS08510 and P73_RS04690

191. 10-methyl-3-oxo-undecanoyl-ACP:NADP+ oxidoreductase (rxn05422_c0), EC 1.1.1.0
   NADPH + H+ + 10-methyl-3-oxo-undecanoyl-ACP ⇌ NADP + 10-methyl-3-hydroxy-undecanoyl-ACP  (cytosol)
   Genes: P73_RS01135 and P73_RS20705 and P73_RS22660 and P73_RS22575 and P73_RS10370 and P73_RS20430 and P73_RS22435 and P73_RS08500 and P73_RS15775 and P73_RS05625 and P73_RS22330 and P73_RS10895 and P73_RS14460 and P73_RS05650 and P73_RS15770 and P73_RS22020 and P73_RS10250

192. 1,4-alpha-glucan-branching enzyme (rxn05740_c0)
   Phosphate + Glycogen ⇌ Glucose-1-phosphate + glycogen(n-1)  (cytosol)
   Genes: P73_RS15450

193. rxn04133 (rxn04133_c0)
   H2O + 5-Hydroxyisourate → CO2 + H+ + Allantoin  (cytosol)

194. Allantoin amidohydrolase (rxn01748_c0), EC 3.5.2.5
   H2O + Allantoin ⇌ Allantoate  (cytosol)
   Genes: P73_RS07030

195. Acetamide amidohydrolase (rxn00231_c0), EC 3.5.1.4
   H2O + Acetamide → NH3 + Acetate  (cytosol)
   Genes: P73_RS01275

196. myristoyl-lipoteichoic acid synthesis (n=24), linked, N-acetylglucosamine substituted (rxn10308_c0), EC 2.7.8.-
   24 UDP-N-acetylglucosamine + Myristoyllipoteichoic acid (n=24), linked, unsubstituted ⇌ 24 UDP + Myristoyllipoteichoic acid (n=24), linked, N-acetyl-D-glucosamine  (cytosol)
   Genes: P73_RS20455 and P73_RS12300

197. trans-Octodec-2-enoyl-ACP:NAD+ oxidoreductase (A-specific) (rxn05464_c0), EC 1.3.1.0
   NADH + H+ + trans-Octodec-2-enoyl-ACP → NAD + Octodecanoyl-ACP  (cytosol)
   Genes: P73_RS06620 and P73_RS15075

198. 2-Methylpropanoyl-CoA:oxygen 2,3-oxidoreductase (rxn01923_c0), EC 1.3.99.2
   O2 + 2 Isobutyryl-CoA → 2 H2O + 2 Methacrylyl-CoA  (cytosol)
   Genes: P73_RS22605 and P73_RS22570 and P73_RS07070 and P73_RS20820 and P73_RS07075 and P73_RS24630 and P73_RS19770 and P73_RS22430

199. Methylamine:(acceptor) oxidoreductase (deaminating) (rxn00431_c0), EC 1.4.99.3
   H2O + Methanamine → NH3 + Formaldehyde + 2 H+  (cytosol)
   Genes: P73_RS16830 or P73_RS16815

200. isotetradecanoyl-lipoteichoic acid synthesis (n=24), linked, N-acetylglucosamine substituted (rxn10312_c0), EC 2.7.8.-
   24 UDP-N-acetylglucosamine + Isotetradecanoyllipoteichoic acid (n=24), linked, unsubstituted ⇌ 24 UDP + Isotetradecanoyllipoteichoic acid (n=24), linked, N-acetyl-D-glucosamine  (cytosol)
   Genes: P73_RS12300 and P73_RS20455

201. menaquinone biosynthesis protein-related (rxn04675_c0), EC 2.5.1.64, 4.1.1.71, 4.1.3.-
   2-Oxoglutarate + H+ + Isochorismate → CO2 + Pyruvate + SHCHC  (cytosol)

202. 2-Acetolactate pyruvate-lyase (carboxylating) (rxn02185_c0), EC 2.2.1.6
   TPP + ALCTT ⇌ Pyruvate + 2-Hydroxyethyl-ThPP  (cytosol)
   Genes: P73_RS10435 and P73_RS10410 and P73_RS14970 and P73_RS14885 and P73_RS14875 and P73_RS18875

203. (S)-2-Aceto-2-hydroxybutanoate pyruvate-lyase (carboxylating) (rxn03194_c0), EC 2.2.1.6
   2-Oxobutyrate + 2-Hydroxyethyl-ThPP ⇌ TPP + 2-Aceto-2-hydroxybutanoate  (cytosol)
   Genes: P73_RS10435 and P73_RS10410 and P73_RS14970 and P73_RS14885 and P73_RS14875 and P73_RS18875

204. 4-hydroxy-benzyl-alcohol dehydrogenase (rxn12239_c0)
   NAD + 4-Hydroxy-benzylalcohol → NADH + H+ + p-Hydroxybenzaldehyde  (cytosol)

205. stearoyl-cardiolipin synthase (rxn10336_c0)
   2 Phosphatidylglycerol dioctadecanoyl → Glycerol + Stearoylcardiolipin (B. subtilis)  (cytosol)

206. rxn12008 (rxn12008_c0), EC 2.5.1.-
   Isopentenyldiphosphate + all-trans-Heptaprenyl diphosphate → PPi + H+ + Farnesylfarnesylgeraniol  (cytosol)

207. peptide-methionine:thioredoxin-disulfide S-oxidoreductase (rxn07438_c0), EC 1.8.4.12
   H2O + trdox + Peptide-L-methionine ⇌ trdrd + Peptide-L-methionine (R)-S-oxide  (cytosol)
   Genes: P73_RS13490

208. hydrogen peroxide reductase (thioredoxin) (rxn09296_c0), EC 1.11.1.-
   H2O2 + trdrd → 2 H2O + trdox  (cytosol)
   Genes: P73_RS18105

209. S-Adenosyl-L-methionine hydrolase (rxn00125_c0), EC 3.3.1.2
   H+ + 5-Methylthioadenosine + L-Homoserine → H2O + S-Adenosyl-L-methionine  (cytosol)

210. Spermidine synthase (rxn13085_c0)
   S-Adenosyl-L-methionine + Putrescine → CO2 + 5-Methylthioadenosine + Spermidine  (cytosol)